Generated by homology with MetaCyc database (JunGeng/Microbiota-D3): UDP-N-acetyl-D-galactosamine biosynthesis II
Organism: Bacteroides ovatus
4 reactions and 7 genes.

- alpha-D-glucosamine 6-phosphate + H2O <-> ammonium + beta-D-fructofuranose 6-phosphate in the system. glucosamine 6-phosphate isomerase;glucosamine-6-phosphate deaminase (EC 3.5.99.6), encoded by Bovatus_RS00675 or Bovatus_RS18025 or nagB.
- D-glucose-6-phosphate <-> beta-D-fructofuranose 6-phosphate in the system. phosphohexose isomerase;phosphoglucose isomerase;glucose-6-phosphate isomerase;Glucose-6-phosphate isomerase;glucose 6-phosphate isomerase (EC 5.3.1.9), encoded by Bovatus_RS10660.
- ATP + D-Glucose -> ADP + D-glucose-6-phosphate + H+ in the system. glucokinase;alpha-D-glucopyranose 6-kinase;ATP:D-glucose 6-phosphotransferase;hexokinase (EC 2.7.1.1, 2.7.1.2), encoded by Bovatus_RS11830 or Bovatus_RS23810.
- UDP-N-acetyl-alpha-D-glucosamine <-> UDP-N-acetyl-alpha-D-galactosamine in the system. UDP-N-acetylglucosamine C4-epimerase;UDP-N-acetylgalactosamine 4-epimerase;UDP-N-acetylglucosamine 4-epimerase;UDP-N-acetylglucosamine 4'-epimerase;UDP-N-acetyl-glucosamine 4-epimerase (EC 5.1.3.7), encoded by galE.

Genes: Bovatus_RS00675, Bovatus_RS18025, nagB, Bovatus_RS11830, Bovatus_RS23810, galE, Bovatus_RS10660